Biotin metabolism in Nocardia donostiensis
Subsystem of 1538463.5 (emmamglass/ProbioticsAndWomensHealth), a genome-scale metabolic model of Nocardia donostiensis. It holds 7 reactions and 16 genes.
The model file names no subsystems; reactions are grouped by the subsystem or pathway that their identifiers have in BiGG, VMH, KEGG or MetaCyc, so a group may be only a fragment of its pathway.
Identifiers like psts:E05_08660 are KEGG genes, often of other species, which seem to stand in for this genome's matching genes.

1. S-Adenosyl-L-Methionine:Malonyl-Coa O-Methyltransferase, EC 2.1.1.197
   Malonyl-CoA + S-Adenosyl-L-methionine <=> Malonyl-CoA methyl ester + S-Adenosyl-homocysteine  (cytosol)
   Genes: psts:E05_08660 or alr:DS731_08155 or apel:CA267_002840 or gba:J421_0844 or xsa:SB85_02240

2. 6-Carboxyhexanoyl-Coa:L-Alanine C-Carboxyhexanoyltransferase (Decarboxylating), EC 2.3.1.47
   Pimeloyl-CoA + L-Alanine + H+ <=> 8-Amino-7-oxononanoate + CoA + CO2  (cytosol)
   Genes: nfr:ERS450000_02294 or nod:FOH10_24375

3. 7,8-diaminonanoate transaminase, EC 2.6.1.62
   S-Adenosyl-L-methionine + 8-Amino-7-oxononanoate <=> 7-8-Diaminononanoate + S-Adenosyl-4-methylthio-2-oxobutanoate  (cytosol)
   Genes: ncy:NOCYR_1944

4. 7,8-Diaminononanoate:carbon-dioxide cyclo-ligase, EC 6.3.3.3
   ATP + CO2 + 7-8-Diaminononanoate => Dethiobiotin + ADP + Phosphate + 3 H+  (cytosol)
   Genes: sgl:SG1466 or ncy:NOCYR_1948

5. Biotin:CoA ligase (AMP-forming), EC 6.2.1.11, 6.3.4.10, 6.3.4.11
   BIOT + ATP => Biotinyl-5-AMP + PPi  (cytosol)
   Genes: noz:DMB37_26730 or dga:DEGR_01000

6. Biotinyl-5'-AMP:apo-[carboxylase] ligase (AMP-forming), EC 6.3.4.10, 6.3.4.11, 6.3.4.15
   Apo-[carboxylase] + Biotinyl-5-AMP <=> AMP + 2 H+ + Holo-[carboxylase]  (cytosol)
   Genes: noz:DMB37_26730 or dga:DEGR_01000

7. Pimelyl-[Acyl-Carrier Protein] Methyl Ester Hydrolase, EC 3.1.1.85
   O-[S-(6-methoxycarbonylhexanoyl)pantetheine-4'-phosphoryl]-L-serine(1-) residue + H2O <=> 7-Hydroxy-7-oxoheptanoyl-[acyl-carrier protein] + Methanol  (cytosol)
   Genes: dsu:Dsui_2882 or gme:Gmet_0843 or gsu:GSU2628 or afri:E3E15_04055

Genes: psts:E05_08660, alr:DS731_08155, apel:CA267_002840, gba:J421_0844, xsa:SB85_02240, nfr:ERS450000_02294, nod:FOH10_24375, noz:DMB37_26730, dga:DEGR_01000, ncy:NOCYR_1944, dsu:Dsui_2882, gme:Gmet_0843, gsu:GSU2628, afri:E3E15_04055, sgl:SG1466, ncy:NOCYR_1948